Transport in an organism or community that the file does not name
Subsystem of tmpcompute (MatheusAmorim7/archivesforfastcore), a genome-scale metabolic model of an organism or community that the file does not name. It holds 137 reactions.
The model file names no subsystems; reactions are grouped by the subsystem or pathway that their identifiers have in BiGG, VMH, KEGG or MetaCyc, so a group may be only a fragment of its pathway.

1. r0416
   Ubiquinone(m) [mito] + (S)-Dihydroorotate(c) [cyto] → Orotate(c) [cyto] + Ubiquinol(m) [mito]

2. r0802
   Albumin(c) [cyto] ⇌ Albumin(s) [ext]

3. r0838
   NH3(c) [cyto] ⇌ NH3(m) [mito]

4. r0848
   H2O(r) [golErMi] ⇌ H2O(c) [cyto]

5. r0140
   Sulfite(c) [cyto] + H2O(c) [cyto] + 2 Ferricytochrome_C(m) [mito] → Sulfate(c) [cyto] + 2 Ferrocytochrome_C(m) [mito]

6. r0017
   O2(m) [mito] + 4 H+(PG)(m) [mito] + 4 Ferrocytochrome_C(m) [mito] → 4 Ferricytochrome_C(m) [mito] + 2 H2O(m) [mito] + 4 H+(PG)(c) [cyto]

7. r0019
   ATP(m) [mito] + H2O(m) [mito] + 3 H+(PG)(m) [mito] ⇌ ADP(m) [mito] + Pi(m) [mito] + 3 H+(PG)(c) [cyto]

8. r2432
   dUTP(c) [cyto] + ADP(m) [mito] → dUTP(m) [mito] + ADP(c) [cyto]

9. r2418
   ADP(c) [cyto] + ATP(m) [mito] → ADP(m) [mito] + ATP(c) [cyto]

10. r0811
   ATP(r) [golErMi] + AMP(c) [cyto] ⇌ ATP(c) [cyto] + AMP(r) [golErMi]

11. r0858
   ADP(r) [golErMi] + ATP(c) [cyto] → ADP(c) [cyto] + ATP(r) [golErMi]

12. r1110
   ATP(c) [cyto] + H2O(c) [cyto] + Na+(c) [cyto] + K+(s) [ext] → ADP(c) [cyto] + Pi(c) [cyto] + Na+(s) [ext] + K+(c) [cyto]

13. r0828
   Succinate(c) [cyto] + Pi(m) [mito] ⇌ Succinate(m) [mito] + Pi(c) [cyto]

14. r0831
   Malate(c) [cyto] + Pi(m) [mito] ⇌ Malate(m) [mito] + Pi(c) [cyto]

15. r1047
   Pi(c) [cyto] + H+(PG)(c) [cyto] → Pi(m) [mito] + H+(PG)(m) [mito]

16. r0507
   Ubiquinol(m) [mito] + 2 Ferricytochrome_C(m) [mito] + 4 H+(PG)(m) [mito] → Ubiquinone(m) [mito] + 4 H+(PG)(c) [cyto] + 2 Ferrocytochrome_C(m) [mito]

17. r0508
   Ubiquinol(m) [mito] + NAD+(m) [mito] + 4 H+(PG)(c) [cyto] ⇌ Ubiquinone(m) [mito] + NADH(m) [mito] + 4 H+(PG)(m) [mito]

18. r1385
   NADPH(m) [mito] + NAD+(m) [mito] + H+(PG)(m) [mito] ⇌ NADH(m) [mito] + NADP+(m) [mito] + H+(PG)(c) [cyto]

19. r0872
   Pyruvate(c) [cyto] + H+(PG)(c) [cyto] → Pyruvate(m) [mito] + H+(PG)(m) [mito]

20. r0893
   H+(PG)(m) [mito] + Ornithine(c) [cyto] ⇌ H+(PG)(c) [cyto] + Ornithine(m) [mito]

21. r0894
   Citrulline(m) [mito] + H+(PG)(m) [mito] + Ornithine(c) [cyto] ⇌ Citrulline(c) [cyto] + H+(PG)(c) [cyto] + Ornithine(m) [mito]

22. r0875
   Glutamate(c) [cyto] + H+(PG)(c) [cyto] → Glutamate(m) [mito] + H+(PG)(m) [mito]

23. r2383
   Citrate(m) [mito] + H+(PG)(m) [mito] + Malate(c) [cyto] ⇌ Citrate(c) [cyto] + H+(PG)(c) [cyto] + Malate(m) [mito]

24. r0876
   Glutamate(c) [cyto] + H+(PG)(c) [cyto] + Aspartate(m) [mito] → Glutamate(m) [mito] + H+(PG)(m) [mito] + Aspartate(c) [cyto]

25. r2415
   Arginine(c) [cyto] + H+(PG)(m) [mito] ⇌ Arginine(m) [mito] + H+(PG)(c) [cyto]

26. r0890
   Arginine(c) [cyto] + H+(PG)(c) [cyto] → Arginine(m) [mito] + H+(PG)(m) [mito]

27. r2417
   Citrulline(c) [cyto] + H+(PG)(m) [mito] ⇌ Citrulline(m) [mito] + H+(PG)(c) [cyto]

28. r0891
   Glutamine(c) [cyto] + H+(PG)(c) [cyto] → Glutamine(m) [mito] + H+(PG)(m) [mito]

29. r1425
   Glutamine(m) [mito] + H+(PG)(c) [cyto] → Glutamine(c) [cyto] + H+(PG)(m) [mito]

30. r1688
   Alanine(s) [ext] + Glutamine(c) [cyto] + Na+(s) [ext] → Alanine(c) [cyto] + Glutamine(s) [ext] + Na+(c) [cyto]

31. r1434
   Alanine(c) [cyto] → Alanine(m) [mito]

32. r1703
   Glutamine(s) [ext] + Alanine(c) [cyto] + Na+(s) [ext] → Glutamine(c) [cyto] + Alanine(s) [ext] + Na+(c) [cyto]

33. r1689
   Alanine(s) [ext] + Serine(c) [cyto] + Na+(s) [ext] → Alanine(c) [cyto] + Serine(s) [ext] + Na+(c) [cyto]

34. r1718
   Serine(s) [ext] + Alanine(c) [cyto] + Na+(s) [ext] → Serine(c) [cyto] + Alanine(s) [ext] + Na+(c) [cyto]

35. r1694
   Alanine(s) [ext] + Cysteine(c) [cyto] + Na+(s) [ext] → Alanine(c) [cyto] + Cysteine(s) [ext] + Na+(c) [cyto]

36. r1793
   Cysteine(s) [ext] + Alanine(c) [cyto] + Na+(s) [ext] → Cysteine(c) [cyto] + Alanine(s) [ext] + Na+(c) [cyto]

37. r1697
   Alanine(s) [ext] + Asparagine(c) [cyto] + Na+(s) [ext] → Alanine(c) [cyto] + Asparagine(s) [ext] + Na+(c) [cyto]

38. r1838
   Asparagine(s) [ext] + Alanine(c) [cyto] + Na+(s) [ext] → Asparagine(c) [cyto] + Alanine(s) [ext] + Na+(c) [cyto]

39. r1699
   Alanine(s) [ext] + Threonine(c) [cyto] + Na+(s) [ext] → Alanine(c) [cyto] + Threonine(s) [ext] + Na+(c) [cyto]

40. r1868
   Threonine(s) [ext] + Alanine(c) [cyto] + Na+(s) [ext] → Threonine(c) [cyto] + Alanine(s) [ext] + Na+(c) [cyto]

41. r2469
   Alanine(s) [ext] + H+(PG)(s) [ext] → Alanine(c) [cyto] + H+(PG)(c) [cyto]

42. r2025
   Ornithine(s) [ext] + Alanine(c) [cyto] → Ornithine(c) [cyto] + Alanine(s) [ext]

43. r1542
   Ornithine(s) [ext] ⇌ Ornithine(c) [cyto]

44. r0920
   H+(PG)(c) [cyto] + Acetoacetate(c) [cyto] → H+(PG)(m) [mito] + Acetoacetate(m) [mito]

45. r0953
   Isoleucine(c) [cyto] + H+(PG)(c) [cyto] → Isoleucine(m) [mito] + H+(PG)(m) [mito]

46. r1422
   L-Lactate(c) [cyto] + H+(PG)(c) [cyto] → L-Lactate(m) [mito] + H+(PG)(m) [mito]

47. r1426
   Proline(m) [mito] + H+(PG)(c) [cyto] → Proline(c) [cyto] + H+(PG)(m) [mito]

48. r2531
   Proline(s) [ext] ⇌ Proline(c) [cyto]

49. r1455
   Phenylalanine(c) [cyto] + H+(PG)(c) [cyto] → Phenylalanine(m) [mito] + H+(PG)(m) [mito]

50. r2477
   Glutamine(s) [ext] + Na+(s) [ext] + H+(PG)(c) [cyto] → Glutamine(c) [cyto] + Na+(c) [cyto] + H+(PG)(s) [ext]

51. r1719
   Serine(s) [ext] + Glutamine(c) [cyto] + Na+(s) [ext] → Serine(c) [cyto] + Glutamine(s) [ext] + Na+(c) [cyto]

52. r1704
   Glutamine(s) [ext] + Serine(c) [cyto] + Na+(s) [ext] → Glutamine(c) [cyto] + Serine(s) [ext] + Na+(c) [cyto]

53. r1794
   Cysteine(s) [ext] + Glutamine(c) [cyto] + Na+(s) [ext] → Cysteine(c) [cyto] + Glutamine(s) [ext] + Na+(c) [cyto]

54. r1709
   Glutamine(s) [ext] + Cysteine(c) [cyto] + Na+(s) [ext] → Glutamine(c) [cyto] + Cysteine(s) [ext] + Na+(c) [cyto]

55. r1839
   Asparagine(s) [ext] + Glutamine(c) [cyto] + Na+(s) [ext] → Asparagine(c) [cyto] + Glutamine(s) [ext] + Na+(c) [cyto]

56. r1712
   Glutamine(s) [ext] + Asparagine(c) [cyto] + Na+(s) [ext] → Glutamine(c) [cyto] + Asparagine(s) [ext] + Na+(c) [cyto]

57. r1869
   Threonine(s) [ext] + Glutamine(c) [cyto] + Na+(s) [ext] → Threonine(c) [cyto] + Glutamine(s) [ext] + Na+(c) [cyto]

58. r1714
   Glutamine(s) [ext] + Threonine(c) [cyto] + Na+(s) [ext] → Glutamine(c) [cyto] + Threonine(s) [ext] + Na+(c) [cyto]

59. r2522
   Glutamine(c) [cyto] ⇌ Glutamine(m) [mito]

60. r2525
   Glutamine(s) [ext] ⇌ Glutamine(c) [cyto]

61. r1145
   Histidine(c) [cyto] + Na+(c) [cyto] ⇌ Histidine(s) [ext] + Na+(s) [ext]

62. r0861
   Pi(s) [ext] + 3 Na+(s) [ext] → Pi(c) [cyto] + 3 Na+(c) [cyto]

63. r1149
   Pi(c) [cyto] ⇌ Pi(r) [golErMi]

64. r2473
   Glucose-6P(c) [cyto] + Pi(r) [golErMi] → Glucose-6P(r) [golErMi] + Pi(c) [cyto]

65. r1151
   Pi(c) [cyto] ⇌ Pi(p) [peroxy]

66. r1423
   Pi(c) [cyto] → Pi(s) [ext]

67. r1489
   ATP(c) [cyto] + H2O(c) [cyto] + 3 Na+(c) [cyto] + 2 K+(s) [ext] → ADP(c) [cyto] + Pi(c) [cyto] + 3 Na+(s) [ext] + 2 K+(c) [cyto]

68. r0878
   Glutamate(s) [ext] + 3 Na+(s) [ext] + H+(PG)(s) [ext] + K+(c) [cyto] → Glutamate(c) [cyto] + 3 Na+(c) [cyto] + H+(PG)(c) [cyto] + K+(s) [ext]

69. r1440
   Threonine(c) [cyto] → Threonine(m) [mito]

70. r1060
   Asparagine(c) [cyto] → Asparagine(m) [mito]

71. r0916
   Citrate(c) [cyto] + PEP(m) [mito] ⇌ Citrate(m) [mito] + PEP(c) [cyto]

72. r1513
   Cholesterol(c) [cyto] + ATP(c) [cyto] + H2O(c) [cyto] → Cholesterol(s) [ext] + ADP(c) [cyto] + Pi(c) [cyto]

73. r1534
   Glycocholate(c) [cyto] + ATP(c) [cyto] + H2O(c) [cyto] → Glycocholate(s) [ext] + ADP(c) [cyto] + Pi(c) [cyto]

74. r1535
   Taurocholate(c) [cyto] + ATP(c) [cyto] + H2O(c) [cyto] → Taurocholate(s) [ext] + ADP(c) [cyto] + Pi(c) [cyto]

75. r2500
   Palmitoyl-CoA(c) [cyto] + ATP(c) [cyto] + H2O(c) [cyto] → Palmitoyl-CoA(p) [peroxy] + ADP(c) [cyto] + Pi(c) [cyto]

76. r2504
   Taurochenodeoxycholate(c) [cyto] + ATP(c) [cyto] + H2O(c) [cyto] → Taurochenodeoxycholate(s) [ext] + ADP(c) [cyto] + Pi(c) [cyto]

77. r0851
   H2O(m) [mito] ⇌ H2O(c) [cyto]

78. r0849
   H2O(s) [ext] ⇌ H2O(c) [cyto]

79. r0850
   H2O(l) [lyso] ⇌ H2O(c) [cyto]

80. r0852
   H2O(p) [peroxy] ⇌ H2O(c) [cyto]

81. r0854
   O2(r) [golErMi] ⇌ O2(c) [cyto]

82. r0855
   O2(s) [ext] ⇌ O2(c) [cyto]

83. r0856
   O2(m) [mito] ⇌ O2(c) [cyto]

84. r0857
   O2(p) [peroxy] ⇌ O2(c) [cyto]

85. r0862
   CoA(c) [cyto] ⇌ CoA(r) [golErMi]

86. r0863
   CoA(c) [cyto] ⇌ CoA(m) [mito]

87. r0864
   CoA(c) [cyto] ⇌ CoA(p) [peroxy]

88. r0865
   CO2(r) [golErMi] ⇌ CO2(c) [cyto]

89. r0867
   CO2(c) [cyto] ⇌ CO2(s) [ext]

90. r0868
   CO2(c) [cyto] ⇌ CO2(m) [mito]

91. r0869
   CO2(p) [peroxy] ⇌ CO2(c) [cyto]

92. r0887
   Formate(c) [cyto] ⇌ Formate(r) [golErMi]

93. r0900
   beta-Alanine(c) [cyto] ⇌ beta-Alanine(m) [mito]

94. r0904
   Glycerol(c) [cyto] ⇌ Glycerol(m) [mito]

95. r0945
   2-Oxoadipate(c) [cyto] + AKG(m) [mito] ⇌ 2-Oxoadipate(m) [mito] + AKG(c) [cyto]

96. r0955
   5-Aminolevulinate(m) [mito] → 5-Aminolevulinate(c) [cyto]

97. r0956
   Farnesyl-PP(p) [peroxy] ⇌ Farnesyl-PP(r) [golErMi]

98. r0996
   L-Carnitine(c) [cyto] + O-Acetylcarnitine(p) [peroxy] ⇌ L-Carnitine(p) [peroxy] + O-Acetylcarnitine(c) [cyto]

99. r1021
   5beta-Cholestane-3alpha,7alpha,12alpha,26-tetrol(m) [mito] ⇌ 5beta-Cholestane-3alpha,7alpha,12alpha,26-tetrol(c) [cyto]

100. r1022
   5beta-Cholestane-3alpha,7alpha-diol(c) [cyto] ⇌ 5beta-Cholestane-3alpha,7alpha-diol(m) [mito]

101. r1023
   3alpha,7alpha,12alpha-Trihydroxycoprostane(c) [cyto] ⇌ 3alpha,7alpha,12alpha-Trihydroxycoprostane(m) [mito]

102. r1032
   Glucose(s) [ext] ⇌ Glucose(c) [cyto]

103. r1031
   Glucose(c) [cyto] ⇌ Glucose(r) [golErMi]

104. r1033
   Fibrinogen(c) [cyto] ⇌ Fibrinogen(s) [ext]

105. r1035
   Adenosine(c) [cyto] ⇌ Adenosine(m) [mito]

106. r1037
   Thymidine(c) [cyto] ⇌ Thymidine(m) [mito]

107. r1040
   Guanosine(c) [cyto] ⇌ Guanosine(m) [mito]

108. r1070
   Lysine(c) [cyto] ⇌ Lysine(m) [mito]

109. r1072
   Methionine(s) [ext] ⇌ Methionine(c) [cyto]

110. r1436
   Methionine(c) [cyto] → Methionine(m) [mito]

111. r1079
   Tyrosine(s) [ext] ⇌ Tyrosine(c) [cyto]

112. r1087
   Acetate(c) [cyto] ⇌ Acetate(m) [mito]

113. r1128
   ApoE(c) [cyto] → ApoE(r) [golErMi]

114. r1152
   PPi(c) [cyto] ⇌ PPi(p) [peroxy]

115. r1153
   PPi(c) [cyto] ⇌ PPi(r) [golErMi]

116. r1264
   Triacylglycerol-VLDL-pool(c) [cyto] ⇌ Triacylglycerol-VLDL-pool(r) [golErMi]

117. r1266
   PC-VLDL-pool(c) [cyto] ⇌ PC-VLDL-pool(r) [golErMi]

118. r1267
   PC-VLDL-pool(l) [lyso] → PC-VLDL-pool(r) [golErMi]

119. r1268
   PE-VLDL-pool(c) [cyto] ⇌ PE-VLDL-pool(r) [golErMi]

120. r1275
   SM-pool(c) [cyto] ⇌ SM-pool(r) [golErMi]

121. r1282
   2-Lysolecithin-pool(c) [cyto] ⇌ 2-Lysolecithin-pool(r) [golErMi]

122. r1283
   2-Lysolecithin-pool(l) [lyso] → 2-Lysolecithin-pool(r) [golErMi]

123. r1289
   7alpha,12alpha-Dihydroxycholest-4-en-3-one(c) [cyto] ⇌ 7alpha,12alpha-Dihydroxycholest-4-en-3-one(r) [golErMi]

124. r1291
   Propanoyl-CoA(c) [cyto] ⇌ Propanoyl-CoA(m) [mito]

125. r1295
   7alpha-Hydroxycholest-4-en-3-one(c) [cyto] ⇌ 7alpha-Hydroxycholest-4-en-3-one(r) [golErMi]

126. r1361
   Cholesterol-ester-pool(l) [lyso] → Cholesterol-ester-pool(r) [golErMi]

127. r1429
   sn-Glycerol-3P(c) [cyto] ⇌ sn-Glycerol-3P(p) [peroxy]

128. r1438
   Leucine(c) [cyto] → Leucine(m) [mito]

129. r1493
   GSH(c) [cyto] → GSH(s) [ext]

130. r2033
   Ornithine(s) [ext] + Leucine(c) [cyto] → Ornithine(c) [cyto] + Leucine(s) [ext]

131. r2421
   dADP(c) [cyto] + ATP(m) [mito] → dADP(m) [mito] + ATP(c) [cyto]

132. r2422
   dGDP(c) [cyto] + ATP(m) [mito] → dGDP(m) [mito] + ATP(c) [cyto]

133. r2423
   dUDP(c) [cyto] + ATP(m) [mito] → dUDP(m) [mito] + ATP(c) [cyto]

134. r2528
   Phenylalanine(s) [ext] ⇌ Phenylalanine(c) [cyto]

135. r2533
   Valine(s) [ext] ⇌ Valine(c) [cyto]

136. r1439
   Valine(c) [cyto] → Valine(m) [mito]

137. r2536
   Isoleucine(s) [ext] ⇌ Isoleucine(c) [cyto]